Cardiolipin Biosynthesis CL(18:1(9Z)/18:2(9Z,12Z)/20:5(5Z,8Z,11Z,14Z,17Z)/18:2(9Z,12Z)) (SMP0214905)

Organism: Homo sapiens
Category: Metabolite Pathway / Metabolic

Description:
Cardiolipin (CL) is an important component of the inner mitochondrial membrane where it constitutes about 20% of the total lipid composition. It is essential for the optimal function of numerous enzymes that are involved in mitochondrial energy metabolism (Wikipedia). Cardiolipin biosynthesis occurs mainly in the mitochondria, but there also exists an alternative synthesis route for CDP-diacylglycerol that takes place in the endoplasmic reticulum. This second route may supplement this pathway. All membrane-localized enzymes are coloured dark green in the image. First, dihydroxyacetone phosphate (or glycerone phosphate) from glycolysis is used by the cytosolic enzyme glycerol-3-phosphate dehydrogenase [NAD(+)] to synthesize sn-glycerol 3-phosphate. Second, the mitochondrial outer membrane enzyme glycerol-3-phosphate acyltransferase esterifies an acyl-group to the sn-1 position of sn-glycerol 3-phosphate to form 1-acyl-sn-glycerol 3-phosphate (lysophosphatidic acid or LPA). Third, the enzyme 1-acyl-sn-glycerol-3-phosphate acyltransferase converts LPA into phosphatidic acid (PA or 1,2-diacyl-sn-glycerol 3-phosphate) by esterifying an acyl-group to the sn-2 position of the glycerol backbone. PA is then transferred to the inner mitochondrial membrane to continue cardiolipin synthesis. Fourth, magnesium-dependent phosphatidate cytidylyltransferase catalyzes the conversion of PA into CDP-diacylglycerol. Fifth, CDP-diacylglycerol--glycerol-3-phosphate 3-phosphatidyltransferase synthesizes phosphatidylglycerophosphate (PGP). Sixth, phosphatidylglycerophosphatase and protein-tyrosine phosphatase dephosphorylates PGP to form phosphatidylglycerol (PG). Last, cardiolipin synthase catalyzes the synthesis of cardiolipin by transferring a phosphatidyl group from a second CDP-diacylglycerol to PG. It requires a divalent metal cation cofactor.

Reactions among these elements:
1. Dihydroxyacetone phosphate + NADH => Glycerol 3-phosphate + NAD; enzyme: Glycerol-3-phosphate dehydrogenase [NAD(+)], cytoplasmic (GPD1)
2. Oleoyl-CoA + Glycerol 3-phosphate => Coenzyme A + LysoPA(18:1(9Z)/0:0); enzyme: Glycerol-3-phosphate acyltransferase (GPAM), glycerol-3-phosphate acyltransferase
3. LysoPA(18:1(9Z)/0:0) + Linoleoyl-CoA => PA(18:1(9Z)/18:2(9Z,12Z)) + Coenzyme A; enzyme: 1-Acyl-sn-glycerol-3-phosphate acyltransferase epsilon (AGPAT5)
4. Cytidine triphosphate + PA(18:1(9Z)/18:2(9Z,12Z)) => Pyrophosphate + CDP-DG(18:1(9Z)/18:2(9Z,12Z)); enzyme: Phosphatidate cytidylyltransferase 2 (CDS2)
5. CDP-DG(18:1(9Z)/18:2(9Z,12Z)) + Glycerol 3-phosphate => PGP(18:1(9Z)/18:2(9Z,12Z)) + Cytidine monophosphate; enzyme: CDP-diacylglycerol--glycerol-3-phosphate 3-phosphatidyltransferase, mitochondrial (PGS1)

Proteins:
Glycerol-3-phosphate dehydrogenase [NAD(+)], cytoplasmic (GPD1, P21695); 1-Acyl-sn-glycerol-3-phosphate acyltransferase epsilon (AGPAT5, Q9NUQ2); Phosphatidate cytidylyltransferase 2 (CDS2, O95674); CDP-diacylglycerol--glycerol-3-phosphate 3-phosphatidyltransferase, mitochondrial (PGS1, Q32NB8); Phosphatidylglycerophosphatase and protein-tyrosine phosphatase 1 (PTPMT1, Q8WUK0); Cardiolipin synthase (CRLS1, Q9UJA2); Glycerol-3-phosphate acyltransferase

Genes in the diagram:
GPAM

Metabolites:
CDP-DG(18:1(9Z)/18:2(9Z,12Z)); Coenzyme A; Cytidine monophosphate; Cytidine triphosphate; Dihydroxyacetone phosphate; Glycerol 3-phosphate; Hydrogen Ion; Linoleoyl-CoA; LysoPA(18:1(9Z)/0:0); NAD; NADH; Oleoyl-CoA; PA(18:1(9Z)/18:2(9Z,12Z)); PG(16:0/16:0); PGP(18:1(9Z)/18:2(9Z,12Z)); Phosphate; Pyrophosphate; Water

References:
PMID 16678169, PMID 21173190, PMID 22409430, PMID 18238778, PMID 16460752, PMID 24549054, PMID 7772607, PMID 14702039, PMID 17974005